Halo-GEM_v1 (Halo-GEM): Nucleotide Salvage Pathway
Organism: an organism that the file does not name
95 reactions and 57 genes.

1. Adenylate kinase, EC 2.7.4.3
   AMP + ATP <=> 2 ADP  (cytosol)
   Genes: TD01GL003061

2. Adentylate kinase (ITP)
   AMP + ITP <=> ADP + IDP  (cytosol)
   Genes: TD01GL003061

3. Nucleoside-diphosphate kinase (ATP:GDP), EC 2.7.4.6
   ATP + GDP <=> ADP + GTP  (cytosol)
   Genes: TD01GL000661 or TD01GL003061

4. Adentylate kinase (GTP), EC 2.7.4.10, 2.7.4.4
   AMP + GTP <=> ADP + GDP  (cytosol)
   Genes: TD01GL003061

5. Nucleoside-diphosphate kinase (ATP:UDP), EC 2.7.4.6
   ATP + UDP <=> ADP + UTP  (cytosol)
   Genes: TD01GL000661 or TD01GL003061

6. Nucleoside triphosphate pyrophosphorylase (utp), EC 3.6.1.8, 3.6.1.9
   UTP + H2O => diphosphate + H+ + UMP  (cytosol)
   Genes: TD01GL002219 or TD01GL002352

7. 5'-nucleotidase (UMP), EC 3.1.3.5
   UMP + H2O => phosphate + Uridine  (cytosol)
   Genes: TD01GL002927

8. UMP kinase, EC 2.7.4.14, 2.7.4.22, 2.7.4.4
   ATP + UMP <=> ADP + UDP  (cytosol)
   Genes: TD01GL002003 or TD01GL000525

9. 5'-nucleotidase (UMP), EC 3.1.3.5
   UMP + H2O => phosphate + Uridine  (cytosol)
   Genes: TD01GL000254

10. 5'-nucleotidase (CMP), EC 3.1.3.5, 3.1.3.91
   CMP + H2O => cytidine + phosphate  (cytosol)
   Genes: TD01GL002927

11. 5'-nucleotidase (AMP), EC 3.1.3.5
   AMP + H2O => adenosine + phosphate  (cytosol)
   Genes: TD01GL000254

12. Adenosine kinase, EC 2.7.1.20, 2.7.1.74
   adenosine + ATP => ADP + AMP + H+  (cytosol)
   Genes: TD01GL003061

13. Purine-nucleoside phosphorylase (Adenosine), EC 2.4.2.1
   adenosine + phosphate <=> adenine + alpha-D-ribose-1-phosphate  (cytosol)
   Genes: TD01GL000923

14. Purine-nucleoside phosphorylase (Deoxyadenosine), EC 2.4.2.1
   2'-deoxyadenosine + phosphate <=> adenine + 2-deoxy-alpha-D-ribose 1-phosphate  (cytosol)
   Genes: TD01GL000923

15. Adenine phosphoribosyltransferase, EC 2.4.2.7, 2.4.2.8
   adenine + 5-phospho-alpha-D-ribose 1-diphosphate => AMP + diphosphate  (cytosol)
   Genes: TD01GL001666

16. Thymidine phosphorylase, EC 2.4.2.2, 2.4.2.4
   phosphate + thymidine <=> 2-deoxy-alpha-D-ribose 1-phosphate + thymine  (cytosol)
   Genes: TD01GL000925

17. Deoxyuridine phosphorylase, EC 2.4.2.1, 2.4.2.2, 2.4.2.3, 2.4.2.4
   2'-deoxyuridine + phosphate <=> 2-deoxy-alpha-D-ribose 1-phosphate + uracil  (cytosol)
   Genes: TD01GL000923 or TD01GL000925

18. Purine-nucleoside phosphorylase (Deoxyinosine), EC 2.4.2.1, 2.4.2.4
   2'-deoxyinosine + phosphate <=> 2-deoxy-alpha-D-ribose 1-phosphate + hypoxanthine  (cytosol)
   Genes: TD01GL000923

19. Purine-nucleoside phosphorylase (Deoxyguanosine), EC 2.4.2.1, 2.4.2.4
   2'-deoxyguanosine + phosphate <=> 2-deoxy-alpha-D-ribose 1-phosphate + guanine  (cytosol)
   Genes: TD01GL000923

20. Guanine phosphoribosyltransferase, EC 2.4.2.22, 2.4.2.7, 2.4.2.8
   guanine + 5-phospho-alpha-D-ribose 1-diphosphate => GMP + diphosphate  (cytosol)
   Genes: TD01GL001667

21. 5'-nucleotidase (GMP), EC 3.1.3.5
   GMP + H2O => guanosine + phosphate  (cytosol)
   Genes: TD01GL000254 or TD01GL002562

22. Purine-nucleoside phosphorylase (Guanosine), EC 2.4.2.1, 2.4.2.15
   guanosine + phosphate <=> guanine + alpha-D-ribose-1-phosphate  (cytosol)
   Genes: TD01GL000923

23. Guanine deaminase, EC 3.5.4.3
   guanine + H+ + H2O => ammonium + xanthine  (cytosol)
   Genes: TD01GL001709 or TD01GL000346

24. Xanthine phosphoribosyltransferase, EC 2.4.2.22, 2.4.2.8
   5-phospho-alpha-D-ribose 1-diphosphate + xanthine => diphosphate + XMP  (cytosol)
   Genes: TD01GL001667

25. 5'-nucleotidase (XMP), EC 3.1.3.5
   H2O + XMP => phosphate + xanthosine  (cytosol)
   Genes: TD01GL000254

26. Xanthine dehydrogenase, EC 1.17.1.4
   NAD+ + H2O + xanthine => NADH + H+ + urate  (cytosol)
   Genes: TD01GL000347 and TD01GL000348 and TD01GL001712

27. Purine-nucleoside phosphorylase (Inosine), EC 2.4.2.1, 2.4.2.15
   inosine + phosphate <=> hypoxanthine + alpha-D-ribose-1-phosphate  (cytosol)
   Genes: TD01GL000923

28. Hypoxanthine phosphoribosyltransferase (Hypoxanthine), EC 2.4.2.8
   hypoxanthine + 5-phospho-alpha-D-ribose 1-diphosphate => IMP + diphosphate  (cytosol)
   Genes: TD01GL001667

29. 5'-nucleotidase (IMP), EC 3.1.3.5, 3.1.3.99
   IMP + H2O => inosine + phosphate  (cytosol)
   Genes: TD01GL000254 or TD01GL002562

30. Hypoxanthine dehydrogenase, EC 1.17.1.4
   hypoxanthine + NAD+ + H2O => NADH + H+ + xanthine  (cytosol)
   Genes: TD01GL000347 and TD01GL000348 and TD01GL001712

31. Guanylate kinase (GMP:ATP), EC 2.7.4.8
   ATP + GMP <=> ADP + GDP  (cytosol)
   Genes: TD01GL003753

32. Uracil phosphoribosyltransferase, EC 2.4.2.9
   5-phospho-alpha-D-ribose 1-diphosphate + uracil => diphosphate + UMP  (cytosol)
   Genes: TD01GL001669

33. Dihydrouracil dehydrogenase (NAD), EC 1.3.1.1
   5,6-dihydrouracil + NAD+ <=> NADH + H+ + uracil  (cytosol)
   Genes: TD01GL003346 and TD01GL003347

34. Adenosine deaminase, EC 3.5.4.4
   adenosine + H+ + H2O => ammonium + inosine  (cytosol)
   Genes: TD01GL001707

35. Pyruvate kinase(3), EC 2.7.1.40
   GDP + phosphoenolpyruvate + H+ => GTP + pyruvate  (cytosol)
   Genes: TD01GL003014

36. Pyruvate kinase(2), EC 2.7.1.40
   phosphoenolpyruvate + H+ + UDP => pyruvate + UTP  (cytosol)
   Genes: TD01GL003014

37. Nicotinate-nucleotide adenylyltransferase, EC 2.7.7.1, 2.7.7.18
   ATP + beta-nicotinate D-ribonucleotide + H+ <=> nicotinate adenine dinucleotide + diphosphate  (cytosol)
   Genes: TD01GL001560

38. Nucleoside triphosphate pyrophosphorylase (atp), EC 3.6.1.8, 3.6.1.9
   ATP + H2O => AMP + diphosphate + H+  (cytosol)
   Genes: TD01GL002219 or TD01GL002983

39. Nucleoside triphosphate pyrophosphorylase (gtp), EC 3.6.1.-, 3.6.1.8, 3.6.1.9
   GTP + H2O => GMP + diphosphate + H+  (cytosol)
   Genes: TD01GL002219

40. Nucleoside triphosphate tripolyhydrolase
   GTP + H2O => guanosine + triphosphate  (cytosol)
   Genes: TD01GL000042

41. Ap5A hydrolase, EC 3.6.1.61
   P1,P5-Bis(5'-adenosyl) pentaphosphate + H2O => ADP + ATP + 2 H+  (cytosol)
   Genes: TD01GL002911

42. Gp4G hydrolase
   P1,P4-Bis(5'-guanosyl) tetraphosphate + H2O => 2 GDP + 2 H+  (cytosol)
   Genes: TD01GL002911

43. Cytidylate kinase (CMP), EC 2.7.4.14, 2.7.4.25
   ATP + CMP <=> ADP + CDP  (cytosol)
   Genes: TD01GL002003

44. Nucleoside-diphosphate kinase (ATP:CDP), EC 2.7.4.6
   ATP + CDP <=> ADP + CTP  (cytosol)
   Genes: TD01GL000661 or TD01GL003061

45. Nucleoside triphosphate pyrophosphorylase (ctp), EC 3.6.1.65, 3.6.1.8, 3.6.1.9
   CTP + H2O => CMP + diphosphate + H+  (cytosol)
   Genes: TD01GL002219

46. Nucleoside-triphosphatase (CTP), EC 3.6.1.15, 3.6.1.5
   CTP + H2O => CDP + H+ + phosphate  (cytosol)
   Genes: TD01GL002384

47. Pyruvate kinase(4), EC 2.7.1.40
   CDP + phosphoenolpyruvate + H+ => CTP + pyruvate  (cytosol)
   Genes: TD01GL003014

48. Ribonucleoside-diphosphate reductase (CDP) (glutaredoxin)
   CDP + Glutaredoxin (reduced) => dCDP + H2O + Glutaredoxin (oxidized)  (cytosol)
   Genes: (TD01GL001265 and TD01GL002249 and TD01GL002250) or (TD01GL001908 and TD01GL002249 and TD01GL002250)

49. Nucleoside-diphosphate kinase (ATP:dCDP), EC 2.7.4.6
   ATP + dCDP <=> ADP + dCTP  (cytosol)
   Genes: TD01GL000661 or TD01GL003061

50. Nucleoside triphosphate pyrophosphorylase (dctp), EC 3.6.1.12, 3.6.1.65, 3.6.1.9
   dCTP + H2O => dCMP + diphosphate + H+  (cytosol)
   Genes: TD01GL002219

51. 5'-nucleotidase (dCMP), EC 3.1.3.5, 3.1.3.89
   dCMP + H2O => Deoxycytidine + phosphate  (cytosol)
   Genes: TD01GL002927

52. Cytidylate kinase (dCMP), EC 2.7.4.13, 2.7.4.14, 2.7.4.25
   ATP + dCMP <=> ADP + dCDP  (cytosol)
   Genes: TD01GL002003

53. 5'-nucleotidase (dCMP), EC 3.1.3.5, 3.1.3.89
   dCMP + H2O => Deoxycytidine + phosphate  (cytosol)
   Genes: TD01GL000254

54. ADPribose diphosphatase, EC 3.6.1.13
   ADP-D-ribose + H2O => AMP + Alpha-D-Ribose 5-phosphate + 2 H+  (cytosol)
   Genes: TD01GL002419 or TD01GL002563

55. Cytosine deaminase, EC 3.5.4.1
   cytosine + H+ + H2O => ammonium + uracil  (cytosol)
   Genes: TD01GL003351

56. Nucleoside-triphosphatase (GTP) (periplasm), EC 3.6.1.15, 3.6.1.5, 3.6.5.1, 3.6.5.2, 3.6.5.3, 3.6.5.4, 3.6.5.5, 3.6.5.6
   GTP + H2O => GDP + H+ + phosphate  (cytosol)
   Genes: TD01GL002230 or TD01GL000186 or TD01GL002227 or TD01GL000653 or TD01GL002384 or TD01GL002955 or TD01GL000170 or TD01GL002375 or TD01GL000185 or TD01GL003340

57. Nucleoside-triphosphatase (ITP), EC 3.6.1.-, 3.6.1.5
   ITP + H2O => IDP + H+ + phosphate  (cytosol)
   Genes: TD01GL002384

58. 5'-nucleotidase (CMP), EC 3.1.3.5, 3.1.3.91
   CMP + H2O => cytidine + phosphate  (cytosol)
   Genes: TD01GL000254

59. Ribonucleoside-diphosphate reductase (GDP) (glutaredoxin)
   GDP + Glutaredoxin (reduced) => dGDP + H2O + Glutaredoxin (oxidized)  (cytosol)
   Genes: (TD01GL001265 and TD01GL002249 and TD01GL002250) or (TD01GL001908 and TD01GL002249 and TD01GL002250)

60. Nucleoside-diphosphate kinase (ATP:dGDP), EC 2.7.4.6
   ATP + dGDP <=> ADP + dGTP  (cytosol)
   Genes: TD01GL000661 or TD01GL003061

61. Nucleoside triphosphate pyrophosphorylase (dgtp), EC 3.6.1.-, 3.6.1.19, 3.6.1.9
   dGTP + H2O => dGMP + diphosphate + H+  (cytosol)
   Genes: TD01GL002219

62. 5'-nucleotidase (dGMP), EC 3.1.3.5, 3.1.3.89
   dGMP + H2O => 2'-deoxyguanosine + phosphate  (cytosol)
   Genes: TD01GL002927 or TD01GL000254

63. Deoxyguanylate kinase (dGMP:ATP), EC 2.7.4.12, 2.7.4.13, 2.7.4.8
   ATP + dGMP <=> ADP + dGDP  (cytosol)
   Genes: TD01GL003753

64. Nucleoside triphosphate tripolyhydrolase, EC 3.1.5.1
   dGTP + H2O => 2'-deoxyguanosine + triphosphate  (cytosol)
   Genes: TD01GL000042

65. Ribonucleoside-diphosphate reductase (UDP) (glutaredoxin)
   UDP + Glutaredoxin (reduced) => dUDP + H2O + Glutaredoxin (oxidized)  (cytosol)
   Genes: (TD01GL001265 and TD01GL002249 and TD01GL002250) or (TD01GL001908 and TD01GL002249 and TD01GL002250)

66. Nucleoside-diphosphate kinase (ATP:dUDP), EC 2.7.4.6
   ATP + dUDP <=> ADP + dUTP  (cytosol)
   Genes: TD01GL000661 or TD01GL003061

67. DUTP diphosphatase, EC 3.6.1.-, 3.6.1.23, 3.6.1.9
   dUTP + H2O => dUMP + diphosphate + H+  (cytosol)
   Genes: TD01GL000505

68. 5'-nucleotidase (dUMP), EC 3.1.3.5, 3.1.3.89
   dUMP + H2O => 2'-deoxyuridine + phosphate  (cytosol)
   Genes: TD01GL002927

69. Thymidylate synthase, EC 2.1.1.45
   dUMP + 5-10-Methylenetetrahydrofolate => 7,8-dihydrofolate monoglutamate + dTMP  (cytosol)
   Genes: TD01GL002540

70. 5'-nucleotidase (dTMP), EC 3.1.3.35, 3.1.3.5, 3.1.3.89
   dTMP + H2O => phosphate + thymidine  (cytosol)
   Genes: TD01GL002927

71. DTMP kinase, EC 2.7.4.12, 2.7.4.13, 2.7.4.9
   ATP + dTMP <=> ADP + dTDP  (cytosol)
   Genes: TD01GL002262

72. Nucleoside-diphosphate kinase (ATP:dTDP), EC 2.7.4.6
   ATP + dTDP <=> ADP + dTTP  (cytosol)
   Genes: TD01GL000661 or TD01GL003061

73. Nucleoside triphosphate pyrophosphorylase (dttp), EC 3.6.1.19, 3.6.1.9
   dTTP + H2O => diphosphate + H+ + dTMP  (cytosol)
   Genes: TD01GL002219 or TD01GL002352

74. 5'-nucleotidase (dTMP), EC 3.1.3.35, 3.1.3.5, 3.1.3.89
   dTMP + H2O => phosphate + thymidine  (cytosol)
   Genes: TD01GL000254

75. RE2954
   phosphoenolpyruvate + H+ + dTDP => pyruvate + dTTP  (cytosol)
   Genes: TD01GL003014

76. 5'-nucleotidase (dUMP), EC 3.1.3.5, 3.1.3.89
   dUMP + H2O => 2'-deoxyuridine + phosphate  (cytosol)
   Genes: TD01GL000254

77. Ribonucleoside-diphosphate reductase (ADP) (glutaredoxin)
   ADP + Glutaredoxin (reduced) => dADP + H2O + Glutaredoxin (oxidized)  (cytosol)
   Genes: (TD01GL001265 and TD01GL002249 and TD01GL002250) or (TD01GL001908 and TD01GL002249 and TD01GL002250)

78. Nucleoside-diphosphate kinase (ATP:dADP), EC 2.7.4.6
   ATP + dADP <=> ADP + dATP  (cytosol)
   Genes: TD01GL000661 or TD01GL003061

79. Nucleoside triphosphate pyrophosphorylase (datp), EC 3.6.1.19, 3.6.1.9
   dATP + H2O => DAMP + diphosphate + H+  (cytosol)
   Genes: TD01GL002219

80. Deoxyadenylate kinase, EC 2.7.4.11, 2.7.4.13, 2.7.4.3
   ATP + DAMP <=> ADP + dADP  (cytosol)
   Genes: TD01GL003061

81. 5'-nucleotidase (dAMP), EC 3.1.3.5, 3.1.3.89
   DAMP + H2O => 2'-deoxyadenosine + phosphate  (cytosol)
   Genes: TD01GL002927

82. Deoxyadenosine deaminase, EC 3.5.4.4
   2'-deoxyadenosine + H+ + H2O => ammonium + 2'-deoxyinosine  (cytosol)
   Genes: TD01GL001707

83. 5'-nucleotidase (dAMP), EC 3.1.3.5, 3.1.3.89
   DAMP + H2O => 2'-deoxyadenosine + phosphate  (cytosol)
   Genes: TD01GL000254

84. Nucleoside triphosphate pyrophosphorylase (xtp), EC 3.6.1.-, 3.6.1.66
   H2O + XTP => diphosphate + H+ + XMP  (cytosol)
   Genes: TD01GL003809

85. Nucleoside triphosphate pyrophosphorylase (itp), EC 3.6.1.-, 3.6.1.8, 3.6.1.9
   ITP + H2O => IMP + diphosphate + H+  (cytosol)
   Genes: TD01GL003809

86. Nucleoside triphosphate pyrophosphorylase (ditp), EC 3.6.1.-, 3.6.1.66
   dITP + H2O => dIMP + diphosphate + H+  (cytosol)
   Genes: TD01GL003809

87. 5'-nucleotidase (dIMP)
   dIMP + H2O => 2'-deoxyinosine + phosphate  (cytosol)
   Genes: TD01GL002927 or TD01GL002562

88. 5'-nucleotidase (dIMP) (periplasm)
   dIMP + H2O => 2'-deoxyinosine + phosphate  (cytosol)
   Genes: TD01GL000254

89. 3',5'-cyclic-nucleotide phosphodiesterase, EC 3.1.4.17, 3.1.4.35
   3',5'-Cyclic GMP + H2O => GMP + H+  (cytosol)
   Genes: TD01GL003501

90. 3',5'-cyclic-nucleotide phosphodiesterase, EC 3.1.4.17, 3.1.4.53
   cyclic-AMP + H2O => AMP + H+  (cytosol)
   Genes: TD01GL003501 or TD01GL002417

91. Malonic semialdehyde reductase, EC 1.1.1.-, 1.1.1.298
   3-oxopropanoate + NADPH + H+ => 3-hydroxypropanoate + NADP+  (cytosol)
   Genes: TD01GL002429 or TD01GL000893

92. Diguanylate cyclase
   2 GTP => 2 diphosphate + Cyclic diguanosine monophosphate  (cytosol)
   Genes: TD01GL003604 or TD01GL002860

93. Linear diguanylate phosphodiesterase
   5'-phosphoguanylyl(3'rarr5')guanosine + H2O => 2 GMP + H+  (cytosol)
   Genes: TD01GL003485

94. Ap4A synthetase, EC 2.7.7.-
   2 ATP + H+ => bis(5'-adenosyl) tetraphosphate + diphosphate  (cytosol)
   Genes: TD01GL000483

95. Ap4A hydrolase, EC 3.6.1.41
   bis(5'-adenosyl) tetraphosphate + H2O => 2 ADP + 2 H+  (cytosol)
   Genes: TD01GL002911